AGORA2 Klebsiella pneumoniae subsp pneumoniae 12 3578: Peptide metabolism
Organism: Klebsiella pneumoniae subsp pneumoniae 12 3578
18 reactions and 7 genes.
Reactions are grouped by the subsystem they have in other AGORA2 strains.

reaction | equation | compartment | EC | gene rule | PMID
Hydrolysis of L-alanyl-L-aspartate | L-alanyl-L-aspartate + H2O <-> L-alanine + L-aspartate | cytoplasm | 3.4.11.23 | J175_RS0120405 or J175_RS0117435 or J175_RS0119160 or J175_RS0107865 or J175_RS0126750 or J175_RS0115245 or J175_RS0117865 or J175_RS0115245 | -
Hydrolysis of L-alanyl-L-glutamine | L-alanyl-L-glutamine + H2O <-> L-alanine + L-glutamine | cytoplasm | 3.4.11.23 | J175_RS0117435 or J175_RS0120405 or J175_RS0119160 or J175_RS0107865 or J175_RS0126750 or J175_RS0115245 or J175_RS0117865 or J175_RS0115245 | -
Hydrolysis of L-alanyl-L-glutamate | L-alanyl-L-glutamate + H2O <-> L-alanine + L-glutamate | cytoplasm | 3.4.11.23 | J175_RS0120405 or J175_RS0117435 or J175_RS0119160 or J175_RS0107865 or J175_RS0126750 or J175_RS0115245 or J175_RS0117865 or J175_RS0115245 | -
Hydrolysis of L-alanylglycine | L-alanylglycine + H2O <-> L-alanine + Glycine | cytoplasm | 3.4.11.23 | J175_RS0120405 or J175_RS0117435 or J175_RS0119160 or J175_RS0107865 or J175_RS0126750 or J175_RS0115245 or J175_RS0117865 or J175_RS0115245 | -
Hydrolysis of L-alanyl-L-histidine | L-alanyl-L-histidine + H2O <-> L-alanine + L-histidine | cytoplasm | 3.4.11.23 | J175_RS0117435 or J175_RS0120405 or J175_RS0119160 or J175_RS0107865 or J175_RS0126750 or J175_RS0115245 or J175_RS0117865 or J175_RS0115245 | -
Hydrolysis of L-alanyl-L-leucine | L-alanyl-L-leucine + H2O <-> L-alanine + L-leucine | cytoplasm | 3.4.11.23 | J175_RS0117435 or J175_RS0120405 or J175_RS0119160 or J175_RS0107865 or J175_RS0126750 or J175_RS0115245 or J175_RS0117865 or J175_RS0115245 | -
Hydrolysis of L-alanyl-L-threonine | L-alanyl-L-threonine + H2O <-> L-alanine + L-threonine | cytoplasm | 3.4.11.23 | J175_RS0120405 or J175_RS0117435 or J175_RS0119160 or J175_RS0107865 or J175_RS0126750 or J175_RS0115245 or J175_RS0117865 or J175_RS0115245 | -
Hydrolysis of L-methionyl-L-alanine | H2O + L-methionyl-L-alanine <-> L-alanine + L-methionine | cytoplasm | 3.4.11.23 | J175_RS0120405 or J175_RS0117435 or J175_RS0119160 or J175_RS0107865 or J175_RS0126750 or J175_RS0115245 or J175_RS0117865 or J175_RS0115245 | -
Hydrolysis of Glycyl-L-methionine | Glycyl-L-methionine + H2O <-> Glycine + L-methionine | cytoplasm | 3.4.11.23 | J175_RS0120405 or J175_RS0117435 or J175_RS0119160 or J175_RS0107865 or J175_RS0126750 or J175_RS0115245 or J175_RS0117865 or J175_RS0115245 | -
Hydrolysis of Glycyl-L-asparagine | Glycyl-L-asparagine + H2O <-> L-asparagine + Glycine | cytoplasm | 3.4.11.23 | J175_RS0117435 or J175_RS0120405 or J175_RS0119160 or J175_RS0107865 or J175_RS0126750 or J175_RS0115245 or J175_RS0117865 or J175_RS0115245 | -
Hydrolysis of Glycyl-L-aspartate | Glycyl-L-aspartate + H2O <-> L-aspartate + Glycine | cytoplasm | 3.4.11.23 | J175_RS0117435 or J175_RS0120405 or J175_RS0119160 or J175_RS0107865 or J175_RS0126750 or J175_RS0115245 or J175_RS0117865 or J175_RS0115245 | -
Hydrolysis of Glycyl-L-glutamine | Glycyl-L-glutamine + H2O <-> L-glutamine + Glycine | cytoplasm | 3.4.11.23 | J175_RS0117435 or J175_RS0120405 or J175_RS0119160 or J175_RS0107865 or J175_RS0126750 or J175_RS0115245 or J175_RS0117865 or J175_RS0115245 | -
Hydrolysis of Glycyl-L-glutamate | Glycyl-L-glutamate + H2O <-> L-glutamate + Glycine | cytoplasm | 3.4.11.23 | J175_RS0117435 or J175_RS0120405 or J175_RS0119160 or J175_RS0107865 or J175_RS0126750 or J175_RS0115245 or J175_RS0117865 or J175_RS0115245 | -
Hydrolysis of Glycylleucine | Glycylleucine + H2O <-> Glycine + L-leucine | cytoplasm | 3.4.11.2 | J175_RS0117435 or J175_RS0120405 or J175_RS0119160 or J175_RS0107865 or J175_RS0126750 or J175_RS0115245 or J175_RS0117865 or J175_RS0115245 | -
Hydrolysis of Glycylphenylalanine | Glycylphenylalanine + H2O <-> Glycine + L-phenylalanine | cytoplasm | 3.4.11.2 | J175_RS0120405 or J175_RS0117435 or J175_RS0119160 or J175_RS0107865 or J175_RS0126750 or J175_RS0115245 or J175_RS0117865 or J175_RS0115245 | -
Hydrolysis of Prolylglycine | Glycylproline + H2O <-> Glycine + L-proline | cytoplasm | 3.4.13.18 | J175_RS0120405 or J175_RS0117435 or J175_RS0119160 or J175_RS0107865 or J175_RS0126750 or J175_RS0115245 or J175_RS0117865 or J175_RS0115245 | -
Hydrolysis of Glycyl-L-tyrosine | Glycyl-L-tyrosine + H2O <-> Glycine + L-tyrosine | cytoplasm | 3.4.11.23 | J175_RS0120405 or J175_RS0117435 or J175_RS0119160 or J175_RS0107865 or J175_RS0126750 or J175_RS0115245 or J175_RS0117865 or J175_RS0115245 | -
Gly-Cys aminopeptidase | Gly-Cys + H2O -> L-cysteine + Glycine | cytoplasm | - | J175_RS0117435 or J175_RS0120405 or J175_RS0119160 or J175_RS0107865 or J175_RS0126750 or J175_RS0115245 or J175_RS0117865 or J175_RS0115245 | -

Genes: J175_RS0120405, J175_RS0117435, J175_RS0119160, J175_RS0107865, J175_RS0126750, J175_RS0115245, J175_RS0117865